ArabidopsisCoreModel (emilpaulitz/PCM): sulfolipid synthesis, prokaryotic pathway
Organism: Arabidopsis thaliana
3 reactions and 4 genes.

- [GL0201] DG(18:1(9Z)/16:0), prokaryotic [chloroplastMembrane] + UDP-6-sulfoquinovose [chloroplast] -> H+ [chloroplast] + Uridine diphosphate [chloroplast] + [GL0501] SQDG(18:1(9Z)/16:0), prokaryotic [chloroplastMembrane]. sulfoquinovosyl transferase (EC 2.4.1.-), encoded by SQD2.
- 2 H+ [chloroplast] + O2 [chloroplast] + 2 Reduced ferredoxin [chloroplast] + [GL0501] SQDG(18:1(9Z)/16:0), prokaryotic [chloroplastMembrane] -> 2 H2O [chloroplast] + 2 Oxidized ferredoxin [chloroplast] + [GL0501] SQDG(18:2(9Z,12Z)/16:0), prokaryotic [chloroplastMembrane]. omega-6 fatty acid desaturase, chloroplastic (EC 1.14.19.23), encoded by FAD6.
- 2 H+ [chloroplast] + O2 [chloroplast] + 2 Reduced ferredoxin [chloroplast] + [GL0501] SQDG(18:2(9Z,12Z)/16:0), prokaryotic [chloroplastMembrane] -> 2 H2O [chloroplast] + 2 Oxidized ferredoxin [chloroplast] + [GL0501] SQDG(18:3(9Z,12Z,15Z)/16:0), prokaryotic [chloroplastMembrane]. sn-2 acyl-lipid omega-3 desaturase, chloroplastic (EC 1.14.19.35), encoded by FAD7 or FAD8.